Gut microbiome atlas model msp_0376: Glutathione metabolism
Organism: [Bacteroides] pectinophilus (metagenomic species pangenome msp_0376)
7 reactions.
The model file names no subsystems; reactions are grouped by the subsystem or pathway that their identifiers have in BiGG, VMH, KEGG or MetaCyc, so a group may be only a fragment of its pathway.

1. Isocitrate:NADP+ oxidoreductase (decarboxylating), EC 1.1.1.42
   NADP + Isocitrate -> NADPH + CO2 + 2-Oxoglutarate  (cytosol)

2. glutathione hydralase (periplasmic), EC 2.3.2.2, 3.4.11.4
   H2O + GSH <-> L-Glutamate + Cys-Gly  (cytosol)

3. L-Glutamate:L-cysteine gamma-ligase (ADP-forming), EC 6.3.2.2
   ATP + L-Glutamate + L-Cysteine -> ADP + Phosphate + H+ + gamma-Glutamylcysteine  (cytosol)

4. membrane alanyl aminopeptidase, EC 3.4.11.2, 3.4.11.1, 3.4.11.23, 3.4.13.3
   H2O + Cys-Gly <-> Glycine + L-Cysteine  (cytosol)

5. S-adenosylmethioninamine:cadaverine 3-aminopropyltransferase, EC 2.5.1.16
   S-Adenosylmethioninamine + Cadaverine -> H+ + 5-Methylthioadenosine + Aminopropylcadaverine  (cytosol)

6. 2'-deoxyribonucleoside-diphosphate:tryparedoxin-disulfide, EC 1.17.4.1
   H2O + 2'-Deoxyribonucleoside diphosphate + Tryparedoxin disulfide -> 2 H+ + Ribonucleoside diphosphate + Tryparedoxin  (cytosol)

7. 2'-deoxyribonucleoside-diphosphate:trypanothione-disulfide, EC 1.17.4.1
   TSH + Ribonucleoside diphosphate -> H2O + TSST + 2'-Deoxyribonucleoside diphosphate  (cytosol)